One subsystem of SRR9222445.asm1 (Gibbons-Lab/2021_microbiome_course_data), a genome-scale metabolic model of an organism or community that the file does not name: 8 reactions and 2 genes.
The model file names no subsystems; reactions are grouped by the subsystem or pathway that their identifiers have in BiGG, VMH, KEGG or MetaCyc, so a group may be only a fragment of its pathway.

1. 4 Hydroxypentanoate CoA ligase
   4 Hydroxypentanoate + ATP + Coenzyme A => 4 Hydroxypentanoyl CoA + AMP + Diphosphate  (cytosol)
   Genes: k141_1014_119

2. 4 Hydroxypentanoyl CoA kinase
   4 Hydroxypentanoyl CoA + ATP => 4 Phosphooxypentanoyl CoA + ADP + H+  (cytosol)

3. 4 (Phosphooxy pentanoyl CoA mutase
   4 Phosphooxypentanoyl CoA => 3 Pentenoyl CoA + Phosphate  (cytosol)

4. 4 (Phosphooxy pentanoyl CoA mutase
   3 Pentenoyl CoA <=> 2 Pentenoyl CoA  (cytosol)

5. 4 (Phosphooxy pentanoyl CoA mutase
   2 Pentenoyl CoA + H2O => 3-Hydroxypentoyl-CoA  (cytosol)

6. Levulinate CoA ligase
   4 Oxopentanoate + ATP + Coenzyme A => 4 Oxopentanoyl CoA + AMP + Diphosphate  (cytosol)
   Genes: k141_1014_119

7. 4 Oxopentanoyl CoA 4 dehydrogenase (NAD)
   4 Oxopentanoyl CoA + H+ + Nicotinamide adenine dinucleotide - reduced => 4 Hydroxypentanoyl CoA + Nicotinamide adenine dinucleotide  (cytosol)
   Genes: k141_776_355

8. 4 Oxopentanoyl CoA 4 dehydrogenase (NADP)
   4 Oxopentanoyl CoA + H+ + Nicotinamide adenine dinucleotide phosphate - reduced => 4 Hydroxypentanoyl CoA + Nicotinamide adenine dinucleotide phosphate  (cytosol)
   Genes: k141_776_355

Subsystem: Alternate Carbon, Levulinate Metabolism